Nucleotide Metabolism in an organism or community that the file does not name
Subsystem of P1_G9 (Mvgnu/glyclact), a genome-scale metabolic model of an organism or community that the file does not name. It holds 7 reactions and 3 genes.
The model file names no subsystems; reactions are grouped by the subsystem or pathway that their identifiers have in BiGG, VMH, KEGG or MetaCyc, so a group may be only a fragment of its pathway.

1. CTP synthase  NH3 (CTPS1), EC 6.3.4.2
   ATP + Ammonium + UTP => ADP + CTP + 2 H+ + Phosphate  (cytosol)
   Genes: IAELPNJJ_00261

2. Deoxyribokinase (DRBK_1)
   ATP + Deoxyribose => 2-Deoxy-D-ribose 5-phosphate + ADP + H+  (cytosol)
   Genes: IAELPNJJ_01690

3. Deoxyuridine phosphorylase (DURIPP_1)
   Deoxyuridine + Phosphate <=> 2-Deoxy-D-ribose 1-phosphate + Uracil  (cytosol)

4. Purine-nucleoside phosphorylase (Deoxyadenosine) (PUNP2_1)
   Deoxyadenosine + Phosphate <=> 2-Deoxy-D-ribose 1-phosphate + Adenine  (cytosol)

5. Purine-nucleoside phosphorylase (Deoxyguanosine) (PUNP4_1)
   Deoxyguanosine + Phosphate <=> 2-Deoxy-D-ribose 1-phosphate + Guanine  (cytosol)

6. Purine-nucleoside phosphorylase (Deoxyinosine) (PUNP6_1)
   Deoxyinosine + Phosphate <=> 2-Deoxy-D-ribose 1-phosphate + Hypoxanthine  (cytosol)

7. 5-Methylcytosine aminohydrolase (MCSNAH), EC 3.5.4.1
   5-Methylcytosine + H2O + H+ => Ammonium + Thymine  (cytosol)
   Genes: IAELPNJJ_03707

Genes: IAELPNJJ_00261, IAELPNJJ_01690, IAELPNJJ_03707